A KEGG organism pathway
Organism: Rhodopseudomonas sp. BAL398 (Prokaryotes > Bacteria > Alphaproteobacteria > Rhodopseudomonas)
Genes are placed on KEGG's reference pathway by orthology. The organism may not use every step.
Only part of this genome's gene assignments is listed here.

[Reaction sequence 1 (genes listed for only part of it)]
(1) Cob(II)yrinate a,c diamide => Adenosyl cobyrinate a,c diamide. 2 ATP + 2 Cob(II)yrinate a,c diamide + [Reduced NADPH---hemoprotein reductase] <=> 2 Triphosphate + 2 Adenosyl cobyrinate a,c diamide + [Oxidized NADPH---hemoprotein reductase] (R12184, EC 2.5.1.17). Catalysed by cob(I)alamin adenosyltransferase: cobO (RBJ75_20655).
(2) Adenosyl cobyrinate a,c diamide => Adenosyl cobyrinate hexaamide. Reaction R05225.
(3) Adenosyl cobyrinate hexaamide => Adenosyl cobinamide. ATP + Adenosyl cobyrinate hexaamide + (R)-1-Aminopropan-2-ol <=> ADP + Orthophosphate + Adenosyl cobinamide (R07302, EC 6.3.1.10). Catalysed by cobalamin biosynthesis protein CobC: cobD (RBJ75_20675); adenosylcobinamide-phosphate synthase: cbiB (RBJ75_20665).
(4) Adenosyl cobinamide => Adenosyl cobinamide phosphate. Adenosyl cobinamide + ATP <=> Adenosyl cobinamide phosphate + ADP (R05221, EC 2.7.1.156). Catalysed by adenosylcobinamide kinase / adenosylcobinamide-phosphate guanylyltransferase: cobU (RBJ75_20640). Alternatively: Adenosyl cobinamide + GTP <=> Adenosyl cobinamide phosphate + GDP (R06558, EC 2.7.1.156). Catalysed by adenosylcobinamide kinase / adenosylcobinamide-phosphate guanylyltransferase: cobU.
* Alternative to steps 3-4: Adenosyl cobyrinate hexaamide => Adenosyl cobinamide phosphate. Adenosyl cobyrinate hexaamide + D-1-Aminopropan-2-ol O-phosphate + ATP <=> Adenosyl cobinamide phosphate + ADP + Orthophosphate (R06529, EC 6.3.1.10). Catalysed by cobalamin biosynthesis protein CobC: cobD; adenosylcobinamide-phosphate synthase: cbiB.
(5) Adenosyl cobinamide phosphate => Adenosine-GDP-cobinamide. Adenosyl cobinamide phosphate + GTP <=> Adenosine-GDP-cobinamide + Diphosphate (R05222, EC 2.7.7.62). Catalysed by adenosylcobinamide kinase / adenosylcobinamide-phosphate guanylyltransferase: cobU.
(6) New starting compound: Dimethylbenzimidazole => N1-(5-Phospho-alpha-D-ribosyl)-5,6-dimethylbenzimidazole. Nicotinate D-ribonucleotide + Dimethylbenzimidazole <=> Nicotinate + N1-(5-Phospho-alpha-D-ribosyl)-5,6-dimethylbenzimidazole + H+ (R04148, EC 2.4.2.21). Catalysed by nicotinate-nucleotide--dimethylbenzimidazole phosphoribosyltransferase: cobT (RBJ75_10425), cobT (RBJ75_20630).
(7) N1-(5-Phospho-alpha-D-ribosyl)-5,6-dimethylbenzimidazole => alpha-Ribazole. Reaction R04594.
(8) Adenosine-GDP-cobinamide + alpha-Ribazole => Cobamide coenzyme. Cobamide coenzyme + GMP <=> Adenosine-GDP-cobinamide + alpha-Ribazole (R05223, EC 2.7.8.26). Catalysed by adenosylcobinamide-GDP ribazoletransferase: cobS (RBJ75_10440).

[Reaction sequence 2]
(1) Pantothenate => D-4'-Phosphopantothenate. ATP + Pantothenate <=> ADP + D-4'-Phosphopantothenate (R03018, EC 2.7.1.33). Catalysed by type I pantothenate kinase: coaA (RBJ75_20285).
(2) D-4'-Phosphopantothenate => (R)-4'-Phosphopantothenoyl-L-cysteine. CTP + D-4'-Phosphopantothenate + L-Cysteine <=> CMP + Diphosphate + (R)-4'-Phosphopantothenoyl-L-cysteine (R04231, EC 6.3.2.5). Catalysed by phosphopantothenoylcysteine decarboxylase / phosphopantothenate---cysteine ligase: coaBC (RBJ75_18785).
(3) (R)-4'-Phosphopantothenoyl-L-cysteine => Pantetheine 4'-phosphate. (R)-4'-Phosphopantothenoyl-L-cysteine <=> Pantetheine 4'-phosphate + CO2 (R03269, EC 4.1.1.36). Catalysed by phosphopantothenoylcysteine decarboxylase / phosphopantothenate---cysteine ligase: coaBC.
(4) Pantetheine 4'-phosphate => Dephospho-CoA. ATP + Pantetheine 4'-phosphate <=> Diphosphate + Dephospho-CoA (R03035, EC 2.7.7.3). Catalysed by pantetheine-phosphate adenylyltransferase: coaD (RBJ75_04775).
(5) Dephospho-CoA => CoA. ATP + Dephospho-CoA <=> ADP + CoA (R00130, EC 2.7.1.24). Catalysed by dephospho-CoA kinase: coaE (RBJ75_20215).

[Reaction sequence 3]
(1) Octanoyl-[acp] => [Lipoyl-carrier protein E2]-N6-octanoyl-L-lysine. Octanoyl-[acp] + Lipoyl-carrier protein E2 <=> [Lipoyl-carrier protein E2]-N6-octanoyl-L-lysine + Acyl-carrier protein (R12427, EC 2.3.1.181). Catalysed by lipoyl(octanoyl) transferase: lipB (RBJ75_07730).
(2) [Lipoyl-carrier protein E2]-N6-octanoyl-L-lysine => Enzyme N6-(dihydrolipoyl)lysine. [Lipoyl-carrier protein E2]-N6-octanoyl-L-lysine + [Fe-S] cluster scaffold protein carrying a [4Fe-4S]2+ cluster + 2 S-Adenosyl-L-methionine + 2 Reduced [2Fe-2S] ferredoxin + 8 H+ <=> Enzyme N6-(dihydrolipoyl)lysine + [Fe-S] cluster scaffold protein + 2 Hydrogen sulfide + 4 Fe2+ + 2 L-Methionine + 2 5'-Deoxyadenosine + 2 Oxidized [2Fe-2S] ferredoxin (R12423, EC 2.8.1.8). Catalysed by lipoyl synthase: lipA (RBJ75_04700).
(3) From the substrate of step 1: Octanoyl-[acp] => [Glycine cleavage system H]-N6-octanoyl-L-lysine. Octanoyl-[acp] + Glycine cleavage system H <=> [Glycine cleavage system H]-N6-octanoyl-L-lysine + Acyl-carrier protein (R12428, EC 2.3.1.181). Catalysed by lipoyl(octanoyl) transferase: lipB.
(4) [Glycine cleavage system H]-N6-octanoyl-L-lysine => Dihydrolipoylprotein. [Glycine cleavage system H]-N6-octanoyl-L-lysine + [Fe-S] cluster scaffold protein carrying a [4Fe-4S]2+ cluster + 2 S-Adenosyl-L-methionine + 2 Reduced [2Fe-2S] ferredoxin + 8 H+ <=> Dihydrolipoylprotein + [Fe-S] cluster scaffold protein + 2 Hydrogen sulfide + 4 Fe2+ + 2 L-Methionine + 2 5'-Deoxyadenosine + 2 Oxidized [2Fe-2S] ferredoxin (R12424, EC 2.8.1.8). Catalysed by lipoyl synthase: lipA.

[Reaction sequence 4 (genes listed for only part of it)]
(1) IMP => N6-(1,2-Dicarboxyethyl)-AMP. Reaction R01135.
(2) N6-(1,2-Dicarboxyethyl)-AMP => AMP. N6-(1,2-Dicarboxyethyl)-AMP <=> Fumarate + AMP (R01083, EC 4.3.2.2). Catalysed by adenylosuccinate lyase: purB (RBJ75_11880).
(3) AMP => ADP. ATP + AMP <=> 2 ADP (R00127, EC 2.7.4.3). Catalysed by adenylate kinase: RBJ75_03195.
(4) ADP => ATP. ATP + NDP <=> ADP + Nucleoside triphosphate (R00331, EC 2.7.4.6). Catalysed by nucleoside-diphosphate kinase: ndk (RBJ75_07045).

[Reaction sequence 5 (genes listed for only part of it)]
(1) L-Glutamate => L-Glutamyl-tRNA(Glu). tRNA(Glu) + L-Glutamate + ATP <=> L-Glutamyl-tRNA(Glu) + Diphosphate + AMP (R05578, EC 6.1.1.17). Catalysed by glutamyl-tRNA synthetase: gltX (RBJ75_06295).
(2) L-Glutamyl-tRNA(Glu) => (S)-4-Amino-5-oxopentanoate. Reaction R04109.
(3) (S)-4-Amino-5-oxopentanoate => 5-Aminolevulinate. Reaction R02272.
(4) 5-Aminolevulinate => Porphobilinogen. 2 5-Aminolevulinate <=> Porphobilinogen + 2 H2O (R00036, EC 4.2.1.24). Catalysed by porphobilinogen synthase: hemB (RBJ75_06660).
(5) Porphobilinogen => Hydroxymethylbilane. 4 Porphobilinogen + H2O <=> Hydroxymethylbilane + 4 Ammonia (R00084, EC 2.5.1.61). Catalysed by hydroxymethylbilane synthase: hemC (RBJ75_27655).
(6) Hydroxymethylbilane => Uroporphyrinogen III. Reaction R03165.
(7) Uroporphyrinogen III => Coproporphyrinogen III. Uroporphyrinogen III <=> Coproporphyrinogen III + 4 CO2 (R03197, EC 4.1.1.37). Catalysed by uroporphyrinogen decarboxylase: hemE (RBJ75_27685).
(8) Coproporphyrinogen III => Protoporphyrinogen IX. Coproporphyrinogen III + Oxygen <=> Protoporphyrinogen IX + 2 CO2 + 2 H2O (R03220, EC 1.3.3.3). Catalysed by coproporphyrinogen III oxidase: hemF (RBJ75_27710). Alternatively: Coproporphyrinogen III + 2 S-Adenosyl-L-methionine <=> Protoporphyrinogen IX + 2 CO2 + 2 L-Methionine + 2 5'-Deoxyadenosine (R06895, EC 1.3.98.3). Catalysed by oxygen-independent coproporphyrinogen III oxidase: hemN (RBJ75_28070).
(9) Protoporphyrinogen IX => Protoporphyrin. Protoporphyrinogen IX + 3 Acceptor <=> Protoporphyrin + 3 Reduced acceptor (R12605, EC 1.3.99.-). Catalysed by protoporphyrinogen IX oxidase: hemJ (RBJ75_20200).
(10) Protoporphyrin => Heme. Protoporphyrin + Fe2+ <=> Heme + 2 H+ (R00310, EC 4.98.1.1). Catalysed by protoporphyrin/coproporphyrin ferrochelatase: hemH (RBJ75_23795).

[Reaction sequence 6 (genes listed for only part of it)]
(1) Malonyl-[acyl-carrier protein] => Malonyl-[acp] methyl ester. Reaction R09543.
(2) Malonyl-[acp] methyl ester => 3-Ketoglutaryl-[acp] methyl ester. Malonyl-[acp] methyl ester + Malonyl-[acyl-carrier protein] <=> 3-Ketoglutaryl-[acp] methyl ester + CO2 + Acyl-carrier protein (R10115, EC 2.3.1.41). Catalysed by 3-oxoacyl-[acyl-carrier-protein] synthase I: fabB (RBJ75_18715).
(3) 3-Ketoglutaryl-[acp] methyl ester => 3-Hydroxyglutaryl-[acp] methyl ester. 3-Ketoglutaryl-[acp] methyl ester + NADPH + H+ <=> 3-Hydroxyglutaryl-[acp] methyl ester + NADP+ (R10116, EC 1.1.1.100). Catalysed by 3-oxoacyl-[acyl-carrier protein] reductase: RBJ75_03350, RBJ75_08650, RBJ75_15895, RBJ75_22900.
(4) 3-Hydroxyglutaryl-[acp] methyl ester => Enoylglutaryl-[acp] methyl ester. Reaction R10117.
(5) Enoylglutaryl-[acp] methyl ester => Glutaryl-[acp] methyl ester. Enoylglutaryl-[acp] methyl ester + NADPH + H+ <=> Glutaryl-[acp] methyl ester + NADP+ (R10118, EC 1.3.1.10). Catalysed by enoyl-[acyl-carrier protein] reductase I: fabI (RBJ75_16755), fabI (RBJ75_18710), fabI (RBJ75_25740), fabI (RBJ75_27260).
(6) Glutaryl-[acp] methyl ester => 3-Ketopimeloyl-[acp] methyl ester. Glutaryl-[acp] methyl ester + Malonyl-[acyl-carrier protein] <=> 3-Ketopimeloyl-[acp] methyl ester + CO2 + Acyl-carrier protein (R10119, EC 2.3.1.41). Catalysed by 3-oxoacyl-[acyl-carrier-protein] synthase I: fabB.
(7) 3-Ketopimeloyl-[acp] methyl ester => 3-Hydroxypimeloyl-[acp] methyl ester. 3-Ketopimeloyl-[acp] methyl ester + NADPH + H+ <=> 3-Hydroxypimeloyl-[acp] methyl ester + NADP+ (R10120, EC 1.1.1.100). Catalysed by 3-oxoacyl-[acyl-carrier protein] reductase: RBJ75_03350, RBJ75_08650, RBJ75_15895, RBJ75_22900.
(8) 3-Hydroxypimeloyl-[acp] methyl ester => Enoylpimeloyl-[acp] methyl ester. Reaction R10121.
(9) Enoylpimeloyl-[acp] methyl ester => Pimeloyl-[acyl-carrier protein] methyl ester. Enoylpimeloyl-[acp] methyl ester + NADPH + H+ <=> Pimeloyl-[acyl-carrier protein] methyl ester + NADP+ (R10122, EC 1.3.1.10). Catalysed by enoyl-[acyl-carrier protein] reductase I: fabI.
(10) Pimeloyl-[acyl-carrier protein] methyl ester => Pimeloyl-[acyl-carrier protein]. Reaction R09725.

[Reaction sequence 7 (genes listed for only part of it)]
(1) Uroporphyrinogen III => Precorrin 2. 2 S-Adenosyl-L-methionine + Uroporphyrinogen III <=> 2 S-Adenosyl-L-homocysteine + Precorrin 2 (R03194, EC 2.1.1.107). Catalysed by uroporphyrin-III C-methyltransferase / precorrin-2 dehydrogenase / sirohydrochlorin ferrochelatase: cysG (RBJ75_14530); uroporphyrin-III C-methyltransferase: cobA (RBJ75_04805).
(2) Precorrin 2 => Precorrin 3A. S-Adenosyl-L-methionine + Precorrin 2 <=> S-Adenosyl-L-homocysteine + Precorrin 3A + H+ (R03948, EC 2.1.1.130). Catalysed by precorrin-2/cobalt-factor-2 C20-methyltransferase: RBJ75_04835.
(3) Precorrin 3A => Precorrin 3B. Reaction R05217.
(4) Precorrin 3B => Precorrin 4. S-Adenosyl-L-methionine + Precorrin 3B <=> S-Adenosyl-L-homocysteine + Precorrin 4 (R05180, EC 2.1.1.131). Catalysed by precorrin-3B C17-methyltransferase / cobalt-factor III methyltransferase: cobJ (RBJ75_04830).
(5) Precorrin 4 => Precorrin 5. S-Adenosyl-L-methionine + Precorrin 4 <=> S-Adenosyl-L-homocysteine + Precorrin 5 (R05181, EC 2.1.1.133). Catalysed by precorrin-4/cobalt-precorrin-4 C11-methyltransferase: cobM (RBJ75_04810).
(6) Precorrin 5 => Precorrin 6X. Precorrin 6X + Acetate + S-Adenosyl-L-homocysteine <=> Precorrin 5 + S-Adenosyl-L-methionine + H2O (R05219, EC 2.1.1.152). Catalysed by precorrin-6A synthase: cobF (RBJ75_04860).
(7) Precorrin 6X => Precorrin 6Y. Reaction R05150.
(8) Precorrin 6Y => Precorrin 8X. Reaction R05149.
(9) Precorrin 8X => Hydrogenobyrinate. Reaction R05177.
(10) Hydrogenobyrinate => Hydrogenobyrinate a,c diamide. Reaction R05224.
(11) Hydrogenobyrinate a,c diamide => Cob(II)yrinate a,c diamide. Hydrogenobyrinate a,c diamide + Cobalt ion + ATP + H2O <=> Cob(II)yrinate a,c diamide + Orthophosphate + ADP + H+ (R05227, EC 6.6.1.2). Catalysed by cobaltochelatase CobN: cobN (RBJ75_20650); cobaltochelatase CobS: cobS (RBJ75_21085); cobaltochelatase CobT: cobT (RBJ75_21100).

[Reaction sequence 8 (genes listed for only part of it)]
(1) L-Glutamyl-tRNA(Glu) => (S)-4-Amino-5-oxopentanoate. Reaction R04109.
(2) (S)-4-Amino-5-oxopentanoate => 5-Aminolevulinate. Reaction R02272.
(3) 5-Aminolevulinate => Porphobilinogen. Reaction R00036 (hemB), as in step 4 of reaction sequence 5.
(4) Porphobilinogen => Hydroxymethylbilane. Reaction R00084 (hemC), as in step 5 of reaction sequence 5.
(5) Hydroxymethylbilane => Uroporphyrinogen III. Reaction R03165.
(6) Uroporphyrinogen III => Precorrin 2. Reaction R03194 (cysG, cobA), as in step 1 of reaction sequence 7.
(7) Precorrin 2 => Sirohydrochlorin. Precorrin 2 + NAD+ <=> Sirohydrochlorin + NADH + H+ (R03947, EC 1.3.1.76). Catalysed by uroporphyrin-III C-methyltransferase / precorrin-2 dehydrogenase / sirohydrochlorin ferrochelatase: cysG.
(8) Sirohydrochlorin => Siroheme. Siroheme + 2 H+ <=> Fe2+ + Sirohydrochlorin (R02864, EC 4.99.1.4). Catalysed by uroporphyrin-III C-methyltransferase / precorrin-2 dehydrogenase / sirohydrochlorin ferrochelatase: cysG.

[Reaction sequence 9 (genes listed for only part of it)]
(1) UMP <=> UDP. ATP + UMP <=> ADP + UDP (R00158, EC 2.7.4.22). Catalysed by uridylate kinase: pyrH (RBJ75_06360).
(2) UDP <=> UTP. ATP + UDP <=> ADP + UTP (R00156, EC 2.7.4.6). Catalysed by nucleoside-diphosphate kinase: ndk.
(3) UTP => CTP. Reaction R00571 or R00573.
(4) CTP <=> CDP. ATP + CDP <=> ADP + CTP (R00570, EC 2.7.4.6). Catalysed by nucleoside-diphosphate kinase: ndk.

[Reaction sequence 10 (genes listed for only part of it)]
(1) Glycine + NAD+ => ADP-5-ethyl-4-methylthiazole-2-carboxylate. Reaction R12026.
(2) ADP-5-ethyl-4-methylthiazole-2-carboxylate => 2-(2-Carboxy-4-methylthiazol-5-yl)ethyl phosphate. Reaction R10711.
(3) New starting compound: Aminoimidazole ribotide => 4-Amino-2-methyl-5-(phosphooxymethyl)pyrimidine. Aminoimidazole ribotide + S-Adenosyl-L-methionine <=> 4-Amino-2-methyl-5-(phosphooxymethyl)pyrimidine + 5'-Deoxyadenosine + L-Methionine + Formate + CO (R03472, EC 4.1.99.17). Catalysed by phosphomethylpyrimidine synthase: thiC (RBJ75_27935).
(4) 4-Amino-2-methyl-5-(phosphooxymethyl)pyrimidine => 4-Amino-5-hydroxymethyl-2-methylpyrimidine diphosphate. ATP + 4-Amino-2-methyl-5-(phosphooxymethyl)pyrimidine <=> ADP + 4-Amino-5-hydroxymethyl-2-methylpyrimidine diphosphate (R04509, EC 2.7.4.7). Catalysed by hydroxymethylpyrimidine/phosphomethylpyrimidine kinase: thiD (RBJ75_12735).
(5) 4-Amino-5-hydroxymethyl-2-methylpyrimidine diphosphate + 2-(2-Carboxy-4-methylthiazol-5-yl)ethyl phosphate => Thiamin monophosphate. Reaction R10712.
(6) Thiamin monophosphate => Thiamin diphosphate. ATP + Thiamin monophosphate <=> ADP + Thiamin diphosphate (R00617, EC 2.7.4.16). Catalysed by thiamine-monophosphate kinase: thiL (RBJ75_06580).

[Further reactions]
* Cobalt-sirohydrochlorin => Cobalt-factor III. Cobalt-sirohydrochlorin + S-Adenosyl-L-methionine <=> Cobalt-factor III + S-Adenosyl-L-homocysteine (R05808, EC 2.1.1.151). Catalysed by precorrin-2/cobalt-factor-2 C20-methyltransferase: RBJ75_04835.
* Cobalt-factor III => Cobalt-precorrin 4. S-Adenosyl-L-methionine + Cobalt-factor III + Reduced acceptor <=> S-Adenosyl-L-homocysteine + Cobalt-precorrin 4 + Acceptor (R11580, EC 2.1.1.272). Catalysed by precorrin-3B C17-methyltransferase / cobalt-factor III methyltransferase: cobJ.
* Cobalt-precorrin 4 => Cobalt-precorrin 5A. Cobalt-precorrin 4 + S-Adenosyl-L-methionine <=> Cobalt-precorrin 5A + S-Adenosyl-L-homocysteine (R05810, EC 2.1.1.271). Catalysed by precorrin-4/cobalt-precorrin-4 C11-methyltransferase: cobM.
* GTP => 2,5-Diamino-6-(5-phospho-D-ribosylamino)pyrimidin-4(3H)-one. GTP + 4 H2O <=> Formate + 2,5-Diamino-6-(5-phospho-D-ribosylamino)pyrimidin-4(3H)-one + 2 Orthophosphate (R00425, EC 3.5.4.25). Catalysed by 3,4-dihydroxy 2-butanone 4-phosphate synthase / GTP cyclohydrolase II: ribB (RBJ75_15790).
* 2,5-Diamino-6-(5-phospho-D-ribosylamino)pyrimidin-4(3H)-one => 5-Amino-6-(5'-phosphoribosylamino)uracil. 2,5-Diamino-6-(5-phospho-D-ribosylamino)pyrimidin-4(3H)-one + H2O <=> 5-Amino-6-(5'-phosphoribosylamino)uracil + Ammonia (R03459, EC 3.5.4.26). Catalysed by diaminohydroxyphosphoribosylaminopyrimidine deaminase / 5-amino-6-(5-phosphoribosylamino)uracil reductase: ribD (RBJ75_06600).
* 5-Amino-6-(5'-phosphoribosylamino)uracil => 5-Amino-6-(5'-phospho-D-ribitylamino)uracil. 5-Amino-6-(5'-phospho-D-ribitylamino)uracil + NADP+ <=> 5-Amino-6-(5'-phosphoribosylamino)uracil + NADPH + H+ (R03458, EC 1.1.1.193). Catalysed by diaminohydroxyphosphoribosylaminopyrimidine deaminase / 5-amino-6-(5-phosphoribosylamino)uracil reductase: ribD.
* D-Ribulose 5-phosphate => L-3,4-Dihydroxybutan-2-one 4-phosphate. D-Ribulose 5-phosphate <=> L-3,4-Dihydroxybutan-2-one 4-phosphate + Formate (R07281, EC 4.1.99.12). Catalysed by 3,4-dihydroxy 2-butanone 4-phosphate synthase / GTP cyclohydrolase II: ribB.
* Demethylmenaquinol => Menaquinol. Demethylmenaquinol + S-Adenosyl-L-methionine <=> Menaquinol + S-Adenosyl-L-homocysteine (R09736, EC 2.1.1.163). Catalysed by demethylmenaquinone methyltransferase / 2-methoxy-6-polyprenyl-1,4-benzoquinol methylase: ubiE (RBJ75_18775).
* 4-Hydroxybenzoate + all-trans-Polyprenyl diphosphate => 4-Hydroxy-3-polyprenylbenzoate. all-trans-Polyprenyl diphosphate + 4-Hydroxybenzoate <=> 4-Hydroxy-3-polyprenylbenzoate + Diphosphate (R05000, EC 2.5.1.39). Catalysed by 4-hydroxybenzoate polyprenyltransferase: ubiA (RBJ75_25470).
* 2-Polyprenyl-6-hydroxyphenol => 2-Polyprenyl-6-methoxyphenol. 2-Polyprenyl-6-hydroxyphenol + S-Adenosyl-L-methionine <=> 2-Polyprenyl-6-methoxyphenol + S-Adenosyl-L-homocysteine (R08769, EC 2.1.1.222). Catalysed by 2-polyprenyl-6-hydroxyphenyl methylase / 3-demethylubiquinone-9 3-methyltransferase: ubiG (RBJ75_22470).
* 2-Methoxy-6-all-trans-polyprenyl-1,4-benzoquinol => 5-Methoxy-2-methyl-3-(all-trans-polyprenyl)benzene-1,4-diol. S-Adenosyl-L-methionine + 2-Methoxy-6-all-trans-polyprenyl-1,4-benzoquinol <=> S-Adenosyl-L-homocysteine + 5-Methoxy-2-methyl-3-(all-trans-polyprenyl)benzene-1,4-diol (R09737, EC 2.1.1.201). Catalysed by demethylmenaquinone methyltransferase / 2-methoxy-6-polyprenyl-1,4-benzoquinol methylase: ubiE.
* 3-Demethylubiquinol => Ubiquinol. S-Adenosyl-L-methionine + 3-Demethylubiquinol <=> S-Adenosyl-L-homocysteine + Ubiquinol (R12657, EC 2.1.1.64). Catalysed by 2-polyprenyl-6-hydroxyphenyl methylase / 3-demethylubiquinone-9 3-methyltransferase: ubiG.
* Coproporphyrin III => Fe-coproporphyrin III. Fe-coproporphyrin III + 2 H+ <=> Coproporphyrin III + Fe2+ (R11329, EC 4.99.1.9). Catalysed by protoporphyrin/coproporphyrin ferrochelatase: hemH.
* Quinolinate => Nicotinate D-ribonucleotide. Nicotinate D-ribonucleotide + Diphosphate + CO2 <=> Quinolinate + 5-Phospho-alpha-D-ribose 1-diphosphate (R03348, EC 2.4.2.19). Catalysed by nicotinate-nucleotide pyrophosphorylase (carboxylating): nadC (RBJ75_16050).
* Glycine => 5-Aminolevulinate. Succinyl-CoA + Glycine <=> 5-Aminolevulinate + CoA + CO2 (R00830, EC 2.3.1.37). Catalysed by 5-aminolevulinate synthase: hemA (RBJ75_12985), hemA (RBJ75_23685).
* 7,8-Dihydroneopterin => 6-(Hydroxymethyl)-7,8-dihydropterin. 7,8-Dihydroneopterin <=> Glycolaldehyde + 6-(Hydroxymethyl)-7,8-dihydropterin (R03504, EC 4.1.2.25). Catalysed by 7,8-dihydroneopterin aldolase/epimerase/oxygenase: folB (RBJ75_11125).
* 6-(Hydroxymethyl)-7,8-dihydropterin => Dihydropteroate. 6-(Hydroxymethyl)-7,8-dihydropterin + 4-Aminobenzoate <=> Dihydropteroate + H2O (R03066, EC 2.5.1.15). Catalysed by dihydropteroate synthase: folP (RBJ75_11120).
* 6-Hydroxymethyl-7,8-dihydropterin diphosphate => Dihydropteroate. 6-Hydroxymethyl-7,8-dihydropterin diphosphate + 4-Aminobenzoate <=> Diphosphate + Dihydropteroate (R03067, EC 2.5.1.15). Catalysed by dihydropteroate synthase: folP.
* D-Glucose 1-phosphate => UDP-glucose. UTP + D-Glucose 1-phosphate <=> Diphosphate + UDP-glucose (R00289, EC 2.7.7.9). Catalysed by UTP--glucose-1-phosphate uridylyltransferase: RBJ75_23840.
* UDP-glucose => UDP-glucuronate. UDP-glucose + H2O + 2 NAD+ <=> UDP-glucuronate + 2 NADH + 2 H+ (R00286, EC 1.1.1.22). Catalysed by UDPglucose 6-dehydrogenase: RBJ75_13250.
* O-Phospho-4-hydroxy-L-threonine => 2-Amino-3-oxo-4-phosphonooxybutyrate. O-Phospho-4-hydroxy-L-threonine + NAD+ <=> 2-Amino-3-oxo-4-phosphonooxybutyrate + NADH + H+ (R05681, EC 1.1.1.262). Catalysed by 4-hydroxythreonine-4-phosphate dehydrogenase: pdxA (RBJ75_07095).
* 2-Amino-3-oxo-4-phosphonooxybutyrate => 3-Amino-2-oxopropyl phosphate. 2-Amino-3-oxo-4-phosphonooxybutyrate <=> 3-Amino-2-oxopropyl phosphate + CO2 (R07406, EC 1.1.1.262). Catalysed by 4-hydroxythreonine-4-phosphate dehydrogenase: pdxA.
* Pyridoxine phosphate => Pyridoxal phosphate. Pyridoxine phosphate + Oxygen <=> Hydrogen peroxide + Pyridoxal phosphate (R00278, EC 1.4.3.5). Catalysed by pyridoxamine 5'-phosphate oxidase: pdxH (RBJ75_25725).
* 3-Methyl-2-oxobutanoic acid => 2-Dehydropantoate. 5,10-Methylenetetrahydrofolate + 3-Methyl-2-oxobutanoic acid + H2O <=> Tetrahydrofolate + 2-Dehydropantoate (R01226, EC 2.1.2.11). Catalysed by 3-methyl-2-oxobutanoate hydroxymethyltransferase: panB (RBJ75_07275).
* L-Glutamine => Carbamoyl phosphate. 2 ATP + L-Glutamine + HCO3- + H2O <=> 2 ADP + Orthophosphate + L-Glutamate + Carbamoyl phosphate (R00575, EC 6.3.5.5). Catalysed by carbamoyl-phosphate synthase large subunit: carB (RBJ75_13520); carbamoyl-phosphate synthase small subunit: carA (RBJ75_26125).
* Orotate + 5-Phospho-alpha-D-ribose 1-diphosphate => Orotidine 5'-phosphate. Orotidine 5'-phosphate + Diphosphate <=> Orotate + 5-Phospho-alpha-D-ribose 1-diphosphate (R01870, EC 2.4.2.10). Catalysed by orotate phosphoribosyltransferase: pyrE (RBJ75_17905).
* Orotidine 5'-phosphate => UMP. Orotidine 5'-phosphate <=> UMP + CO2 (R00965, EC 4.1.1.23). Catalysed by orotidine-5'-phosphate decarboxylase: pyrF (RBJ75_20385).
* Dethiobiotin => Biotin. Dethiobiotin + Sulfur donor + 2 S-Adenosyl-L-methionine + 2 e- + 2 H+ <=> Biotin + 2 L-Methionine + 2 5'-Deoxyadenosine (R01078, EC 2.8.1.6). Catalysed by biotin synthase: bioB (RBJ75_09700).
* Iminoaspartate => Quinolinate. Quinolinate + 2 H2O + Orthophosphate <=> Iminoaspartate + Glycerone phosphate (R04292, EC 2.5.1.72). Catalysed by quinolinate synthase: nadA (RBJ75_16040).
* (R)-Pantoate + beta-Alanine => Pantothenate. ATP + (R)-Pantoate + beta-Alanine <=> AMP + Diphosphate + Pantothenate (R02473, EC 6.3.2.1). Catalysed by pantoate--beta-alanine ligase: panC (RBJ75_07635).
* GTP => (8S)-3',8-Cyclo-7,8-dihydroguanosine 5'-triphosphate. GTP + S-Adenosyl-L-methionine + Reduced acceptor <=> (8S)-3',8-Cyclo-7,8-dihydroguanosine 5'-triphosphate + 5'-Deoxyadenosine + L-Methionine + Acceptor (R09394, EC 4.1.99.22). Catalysed by GTP 3',8-cyclase: moaA (RBJ75_09545), moaA (RBJ75_10005), moaA (RBJ75_10365).
* (8S)-3',8-Cyclo-7,8-dihydroguanosine 5'-triphosphate => Precursor Z. (8S)-3',8-Cyclo-7,8-dihydroguanosine 5'-triphosphate + H2O <=> Precursor Z + Diphosphate (R11372, EC 4.6.1.17). Catalysed by cyclic pyranopterin monophosphate synthase: moaC (RBJ75_06235).
* Molybdopterin => Adenylated molybdopterin. ATP + Molybdopterin <=> Diphosphate + Adenylated molybdopterin (R09726, EC 2.7.7.75). Catalysed by molybdopterin adenylyltransferase: moaB (RBJ75_16210); molybdopterin adenylyltransferase: mog (RBJ75_09495).
* 5,10-Methylenetetrahydrofolate <=> 5,10-Methenyltetrahydrofolate. 5,10-Methylenetetrahydrofolate + NADP+ <=> 5,10-Methenyltetrahydrofolate + NADPH (R01220, EC 1.5.1.5). Catalysed by methylenetetrahydrofolate dehydrogenase (NADP+) / methenyltetrahydrofolate cyclohydrolase: folD (RBJ75_19170).
* 5,10-Methenyltetrahydrofolate <=> 10-Formyltetrahydrofolate. 5,10-Methenyltetrahydrofolate + H2O <=> 10-Formyltetrahydrofolate + H+ (R01655, EC 3.5.4.9). Catalysed by methylenetetrahydrofolate dehydrogenase (NADP+) / methenyltetrahydrofolate cyclohydrolase: folD.
* gamma-L-Glutamyl-L-cysteine => Glutathione. ATP + gamma-L-Glutamyl-L-cysteine + Glycine <=> ADP + Orthophosphate + Glutathione (R00497, EC 6.3.2.3). Catalysed by glutathione synthase: gshB (RBJ75_20315).
* Phylloquinone => Phylloquinol. Phylloquinone + NADH + H+ <=> Phylloquinol + NAD+ (R03816, EC 1.6.5.2). Catalysed by NAD(P)H dehydrogenase (quinone): wrbA (RBJ75_23980).
* GTP => 7,8-Dihydroneopterin 3'-triphosphate. GTP + H2O <=> 7,8-Dihydroneopterin 3'-triphosphate + Formate (R00424, EC 3.5.4.16). Catalysed by GTP cyclohydrolase IA: folE (RBJ75_08805).
* 7,8-Dihydroneopterin 3'-triphosphate => 6-Pyruvoyltetrahydropterin. 7,8-Dihydroneopterin 3'-triphosphate <=> 6-Pyruvoyltetrahydropterin + Triphosphate (R04286, EC 4.2.3.12). Catalysed by 6-pyruvoyltetrahydropterin/6-carboxytetrahydropterin synthase: queD (RBJ75_28045).
* Menaquinone => Menaquinol. Menaquinone + H+ + NADH <=> Menaquinol + NAD+ (R02964, EC 1.6.5.2). Catalysed by NAD(P)H dehydrogenase (quinone): wrbA.
* 4-Amino-5-hydroxymethyl-2-methylpyrimidine => 4-Amino-2-methyl-5-(phosphooxymethyl)pyrimidine. ATP + 4-Amino-5-hydroxymethyl-2-methylpyrimidine <=> ADP + 4-Amino-2-methyl-5-(phosphooxymethyl)pyrimidine (R03471, EC 2.7.1.49). Catalysed by hydroxymethylpyrimidine/phosphomethylpyrimidine kinase: thiD.
* Enzyme N6-(dihydrolipoyl)lysine <=> Enzyme N6-(lipoyl)lysine. Enzyme N6-(dihydrolipoyl)lysine + NAD+ <=> Enzyme N6-(lipoyl)lysine + NADH + H+ (R07618, EC 1.8.1.4). Catalysed by dihydrolipoyl dehydrogenase: lpdA (RBJ75_06095), lpdA (RBJ75_19770).
* L-Methionine => S-Adenosyl-L-methionine. Orthophosphate + Diphosphate + S-Adenosyl-L-methionine <=> ATP + L-Methionine + H2O (R00177, EC 2.5.1.6). Catalysed by S-adenosylmethionine synthetase: metK (RBJ75_13240).
* Nicotinate => Nicotinate D-ribonucleotide. Nicotinate D-ribonucleotide + Diphosphate + ADP + Orthophosphate <=> Nicotinate + 5-Phospho-alpha-D-ribose 1-diphosphate + ATP + H2O + H+ (R01724, EC 6.3.4.21). Catalysed by nicotinate phosphoribosyltransferase: pncB (RBJ75_21265).
* Cob(I)alamin => Cobamide coenzyme. ATP + Cob(I)alamin <=> Triphosphate + Cobamide coenzyme (R01492, EC 2.5.1.17). Catalysed by cob(I)alamin adenosyltransferase: cobO.
* L-Cysteine => [Enzyme]-S-sulfanylcysteine. [Enzyme]-cysteine + L-Cysteine <=> [Enzyme]-S-sulfanylcysteine + L-Alanine (R07460, EC 2.8.1.7). Catalysed by cysteine desulfurase: RBJ75_03795, nifS (RBJ75_16970).
* Reduced FMN => Dimethylbenzimidazole. Reduced FMN + Oxygen <=> Dimethylbenzimidazole + D-Erythrose 4-phosphate + H2O (R09083, EC 1.13.11.79). Catalysed by 5,6-dimethylbenzimidazole synthase: bluB (RBJ75_20625).

[Other genes on the map]
* folK (RBJ75_11130): 2-amino-4-hydroxy-6-hydroxymethyldihydropteridine diphosphokinase [K00950; EC 2.7.6.3]

The pathway described above: Biosynthesis of cofactors - Rhodopseudomonas sp. BAL398
KEGG pathway rhol01240
Class: Pathway map

[Modules complete in this genome]
* Adenine ribonucleotide biosynthesis, IMP => ADP,ATP (M00049)
* Coenzyme A biosynthesis, pantothenate => CoA (M00120)
* Cobalamin biosynthesis, cobyrinate a,c-diamide => cobalamin (M00122)
* Lipoic acid biosynthesis, plants and bacteria, octanoyl-ACP => dihydrolipoyl-E2/H (M00881)
